E_lenta (behzadk/ParaGEM), a genome-scale metabolic model of an organism or community that the file does not name: subsystems with one or two reactions
The model file names no subsystems; reactions are grouped by the subsystem or pathway that their identifiers have in BiGG, VMH, KEGG or MetaCyc, so a group may be only a fragment of its pathway.

Ubiquinone and other terpenoid-quinone biosynthesis
1. 2 succinyl 6 hydroxy 2 4 cyclohexadiene 1 carboxylate synthase, EC 2.2.1.9, 2.5.1.64, 4.1.1.71
   2-Oxoglutarate + H+ + Isochorismate -> 2-Succinyl-6-hydroxy-2,4-cyclohexadiene-1-carboxylate + CO2 + Pyruvate  (cytosol)
   Genes: ACV56919_1

PHAs Metabolism
1. 3 Hydroxyacyl ACPCoA Transacylase
   (R)-3-Hydroxydecanoyl-[acyl-carrier protein] + CoA <-> Acyl carrier protein + (R)-Hydroxydecanoyl-CoA  (cytosol)
2. 3R  3 Hydroxyacyl CoANADP oxidoreductase, EC 1.1.1.36
   3-Oxodecanoyl-CoA + H+ + NADPH <-> NADP+ + (R)-Hydroxydecanoyl-CoA  (cytosol)

Aminosugars metabolism
1. Phosphoacetylglucosamine mutase, EC 5.4.2.3
   N-Acetyl-D-glucosamine 6-phosphate <-> N-Acetyl-D-glucosamine 1-phosphate  (cytosol)
   Genes: ACV54697_1

Carbohydrate Metabolism
1. Acetolactate decarboxylase, EC 4.1.1.5
   (S)-2-Acetolactate + H+ -> CO2 + R Acetoin  (cytosol)

Vitamins & Cofactor Biosynthesis
1. [acyl-carrier-protein] phosphodiesterase, EC 3.1.4.14
   Acyl carrier protein + H2O -> Apoprotein + H+ + Pantetheine 4'-phosphate  (cytosol)
   Genes: ACV54376_1

Propanoate metabolism
1. Acetyl-CoA synthase (propionate), EC 6.2.1.17
   ATP + CoA + Propionate (n-C3:0) -> AMP + Propanoyl-CoA + Diphosphate  (cytosol)
   Genes: ACV55666_1

Nucleotides
1. Adenylate kinase (d form)
   DAMP + DATP <-> 2 DADP  (cytosol)
   Genes: ACV56120_1

Coenzymes and prosthetic groups
1. 4 amino 5 hydroxymethyl 2 methylpyrimidine synthetase
   5-amino-1-(5-phospho-D-ribosyl)imidazole + H2O -> 4-Amino-5-hydroxymethyl-2-methylpyrimidine + Glycolaldehyde + 0.5 O2 + Phosphate  (cytosol)

IMP Biosynthesis
1. Phosphoribosylaminoimidazole carboxylase, EC 4.1.1.21
   5-amino-1-(5-phospho-D-ribosyl)imidazole + CO2 <-> 5-amino-1-(5-phospho-D-ribosyl)imidazole-4-carboxylate + H+  (cytosol)
   Genes: ACV54048_1

Tryptophan metabolism
1. Aldehyde dehydrogenase (indole-3-acetaldehyde, NAD), EC 1.2.1.3
   H2O + NAD+ + Indole 3 acetaldehyde -> 2 H+ + NADH + Indole 3 acetate  (cytosol)
   Genes: ACV56435_1
2. Tryptophan transaminase, EC 2.6.1.27
   2-Oxoglutarate + L-Tryptophan <-> L-Glutamate + Indolepyruvate  (cytosol)
   Genes: ACV56110_1

ATP-driven transport
1. L-arginine transport via ABC system, EC 3.6.3.21
   ATP [cytosol] + H2O [cytosol] + L-Arginine [extracellular space] -> ADP [cytosol] + L-Arginine [cytosol] + H+ [cytosol] + Phosphate [cytosol]
   Genes: ACV54231_1 and ACV54643_1 and ACV54644_1

ARG transport
1. Arginine/ornithine antiporter
   Ornithine [cytosol] + L-Arginine [extracellular space] <-> L-Arginine [cytosol] + Ornithine [extracellular space]
   Genes: ACV56455_1 or ACV56913_1

Alternate Carbon and Nitrogen source, Amines and Polyamines Metabolism
1. Betaine-aldehyde dehydrogenase, EC 1.2.1.8
   Betaine aldehyde + H2O + NADP+ -> Glycine betaine + 2 H+ + NADPH  (cytosol)

Nitrogen metabolism
1. Carbamate kinase, EC 2.7.2.2
   ATP + CO2 + Ammonium <-> ADP + Carbamoyl phosphate + 2 H+  (cytosol)
   Genes: ACV54655_1 or ACV54661_1 or ACV55911_1
2. Nitrite Reductase (Ubiquinole-8, periplasm)
   3 Ubiquinol-8 [cytosol] + 2 H+ [periplasm] + Nitrite [periplasm] -> 3 Ubiquinone-8 [cytosol] + 2 H2O [periplasm] + Ammonium [periplasm]

Other Amino Acid Metabolism
1. Choline dehydrogenase, EC 1.1.1.1
   Choline + NAD+ -> Betaine aldehyde + H+ + NADH  (cytosol)
   Genes: ACV56434_1

Polyprenyl Metabolism
1. Decaprenyl synthase, EC 2.5.1.91
   Farnesyl diphosphate + 7 Isopentenyl diphosphate -> 7 Diphosphate + All trans Decaprenyl diphosphate  (cytosol)
   Genes: ACV56427_1
2. Undecaprenyl-diphosphate synthase
   Isopentenyl diphosphate + All trans Decaprenyl diphosphate -> Diphosphate + Undecaprenyl diphosphate  (cytosol)
   Genes: ACV56427_1

Fructose and mannose metabolism
1. D Fructose 1 phosphate D glyceraldehyde 3 phosphate lyase, EC 4.1.2.13
   D-Fructose 1-phosphate <-> Dihydroxyacetone phosphate + D-Glyceraldehyde  (cytosol)
   Genes: ACV55200_1 or ACV56926_1
2. Mannose 1 phosphate guanylyltransferase, EC 2.7.7.13
   GTP + H+ + D-Mannose 1-phosphate -> GDP-D-mannose + Diphosphate  (cytosol)
   Genes: ACV55992_1 or ACV56387_1

Methane metabolism
1. Formate dehydrogenase, EC 1.2.1.2
   Formate + NAD+ -> CO2 + NADH  (cytosol)
   Genes: ACV56407_1 and ACV56700_1

Wood Ljungadhl Pathway
1. Formate Dehydrogenase(Ferredoxin dependent)
   CO2 + H+ + Ferredoxin (reduced form 4:2) -> Formate + Ferredoxin (oxidized form 4:2)  (cytosol)
   Genes: ACV56805_1

Teichoic acid biosynthesis
1. Glycerol-3-phosphate cytidylyltransferase, EC 2.7.7.39
   CTP + Glycerol 3-phosphate + H+ -> Diphosphate + CDPglycerol  (cytosol)

Putative Transporters
1. 4-aminobutyrate/glutamate antiport
   4-Aminobutanoate [cytosol] + L-Glutamate [extracellular space] <-> L-Glutamate [cytosol] + 4-Aminobutanoate [extracellular space]
   Genes: ACV54142_1

Glyoxylate and dicarboxylate metabolism
1. Glycolate oxidase, EC 1.1.3.15
   Glycolate + O2 -> Glyoxylate + Hydrogen peroxide  (cytosol)

Calvin cycle/Pentose phosphate pathway
1. Glyoxalase I; Ni-dependent, EC 4.4.1.5
   (R)-S-Lactoylglutathione <-> Reduced glutathione + Methylglyoxal  (cytosol)
   Genes: ACV56178_1

Glutathione metabolism
1. Glutathione peridoxase, EC 1.11.1.9
   2 Reduced glutathione + Hydrogen peroxide -> Oxidized glutathione + 2 H2O  (cytosol)
   Genes: ACV56628_1

Nitrite metabolism
1. Hydroxylamine reductase, EC 1.7.99.1
   2 H+ + NADH + Hydroxylamine -> H2O + NAD+ + Ammonium  (cytosol)
   Genes: ACV54208_1
2. NTRARz
   Nitrate + Reduced thioredoxin -> H2O + Nitrite + Oxidized thioredoxin  (cytosol)
   Genes: ACV56260_1

Glycine, serine, alanine, and threonine metabolism
1. HSDx, EC 1.1.1.3
   L-Homoserine + NAD+ <-> L-Aspartate 4-semialdehyde + H+ + NADH  (cytosol)
   Genes: ACV54271_1
2. Threonine aldolase, EC 4.1.2.5
   L-Threonine -> Acetaldehyde + Glycine  (cytosol)
   Genes: ACV56872_1

Citrate cycle (TCA cycle)
1. Isocitrate dehydrogenase (NAD), EC 1.1.1.41
   Isocitrate + NAD+ <-> 2-Oxoglutarate + CO2 + NADH  (cytosol)
   Genes: ACV56292_1

Photosynthesis
1. Mehler reaction, EC 1.6.3.2
   H+ + NADPH + 0.5 O2 -> H2O + NADP+  (cytosol)
   Genes: ACV54297_1

Nicotinate and nicotinamide metabolism
1. NAPRTase, EC 2.4.2.11
   H+ + Nicotinate + 5-Phospho-alpha-D-ribose 1-diphosphate -> Nicotinate D-ribonucleotide + Diphosphate  (cytosol)
   Genes: ACV55118_1

Purine metabolism
1. Nucleoside diphosphate kinase  ATPIDP, EC 2.7.4.6
   ATP + IDP -> ADP + ITP  (cytosol)
   Genes: ACV55222_1

Biomass and maintenance functions
1. Nucleoside-triphosphatase (ATP), EC 3.6.4.9
   ATP + H2O -> ADP + H+ + Phosphate  (cytosol)
   Genes: ACV54277_1 or ACV56841_1 or ACV56999_1 or ACV57015_1
2. ATP maintenance requirement, EC 3.6.1.15, 3.6.1.3, 3.6.1.5
   ATP + H2O -> ADP + H+ + Phosphate  (cytosol)
   Genes: none (spontaneous)

Nitrate Reduction Pathway
1. Nitrite Reductase (hydroxylamine forming)
   5 H+ + Nitrite + 2 Ferredoxin (reduced form 4:2) -> H2O + 2 Ferredoxin (oxidized form 4:2) + Hydroxylamine  (cytosol)

Valine, leucine and isoleucine degradation
1. 2-oxoisovalerate dehydrogenase (acylating; 3-methyl-2-oxopentanoate), EC 1.2.1.25
   (S)-3-Methyl-2-oxopentanoate + CoA + NAD+ -> CO2 + NADH + 2-Methylbutanoyl-CoA  (cytosol)

TCA cycle
1. Pyruvate carboxylase, EC 6.4.1.1
   ATP + Bicarbonate + Pyruvate -> ADP + H+ + Oxaloacetate + Phosphate  (cytosol)
   Genes: ACV55575_1
2. Pyruvate dehydrogenase (dihydrolipoamide dehydrogenase) reversible, EC 1.8.1.4
   NAD+ + Dihydrolipoamide -> H+ + NADH + Lipoamide  (cytosol)
   Genes: ACV54199_1

Gluconeogenesis
1. Pyruvate dehydrogenase (lipoamide), EC 1.2.4.1
   H+ + Pyruvate + Lipoamide -> CO2 + S-Acetyldihydrolipoamide  (cytosol)
   Genes: ACV54199_1
2. Pyruvate dehydrogenase (dihydrolipoamide) reversible, EC 2.3.1.12
   CoA + S-Acetyldihydrolipoamide <-> Acetyl-CoA + Dihydrolipoamide  (cytosol)

Fatty Acid Metabolism
1. PLIPA1E160, EC 3.1.1.32
   H2O + Phosphatidylethanolamine (dihexadecanoyl, n-C16:0) -> 2-Acyl-sn-glycero-3-phosphoethanolamine (n-C16:0) + H+ + Hexadecanoate (n-C16:0)  (cytosol)
2. PLIPA1E180, EC 3.1.1.32
   H2O + Phosphatidylethanolamine (dioctadecanoyl, n-C18:0) -> 2-Acyl-sn-glycero-3-phosphoethanolamine (n-C18:0) + H+ + Octadecanoate (n-C18:0)  (cytosol)

Respiration
1. Polyphosphate kinase
   ATP + Diphosphate -> ADP + Inorganic triphosphate  (cytosol)
   Genes: ACV54698_1 or ACV54700_1
2. Polyphosphate kinase
   ATP + Phosphate -> ADP + Diphosphate  (cytosol)
   Genes: ACV54700_1

Alanine, aspartate and glutamate metabolism
1. Serine-pyruvate aminotransferase, EC 2.6.1.51
   Pyruvate + L-Serine <-> L-Alanine + Hydroxypyruvate  (cytosol)

Oxidoreduction of electron transfer metabolites
1. Succinyl-coA reductase (NADPH), EC 1.2.1.76
   H+ + NADPH + Succinyl-CoA <-> CoA + NADP+ + Succinic semialdehyde  (cytosol)

FUM transport
1. Succinate:fumarate antiporter
   Succinate [cytosol] + Fumarate [extracellular space] <-> Fumarate [cytosol] + Succinate [extracellular space]

Phosphate and sulfur
1. Sulfite reductase  NADPH2, EC 1.8.1.2
   4 H+ + 3 NADPH + Sulfite -> 3 H2O + Hydrogen sulfide + 3 NADP+  (cytosol)

Sulfur metabolism
1. Sulfite reductase (menaquinol) periplasmic
   3 Menaquinol 8 [cytosol] + 2 H+ [periplasm] + Sulfite [periplasm] -> 3 Menaquinone 8 [cytosol] + 3 H2O [periplasm] + Hydrogen sulfide [periplasm]

Aminosugar metabolism
1. UDP-N-acetyl-D-glucosamine 2-epimerase (Hydrolysis), EC 5.1.3.7
   H2O + UDP-N-acetyl-D-glucosamine -> N-Acetyl-D-mannosamine + H+ + UDP  (cytosol)
   Genes: ACV54622_1 or ACV55569_1 or ACV56398_1

Phenylalanine, tyrosine and tryptophan biosynthesis
1. Anthranilate synthase 2, EC 4.1.3.27
   Chorismate + Ammonium -> Anthranilate + H+ + H2O + Pyruvate  (cytosol)